KBase model GCF_000222485.1: Lipopolysaccharide Biosynthesis / Recycling
Organism: Cyclobacterium marinum DSM 745
10 reactions.
The model file names no subsystems; reactions are grouped by the subsystem or pathway that their identifiers have in BiGG, VMH, KEGG or MetaCyc, so a group may be only a fragment of its pathway.

1. LPS heptose kinase I (LPS core synthesis)
   ATP + heptosyl-heptosyl-kdo2-lipidA => ADP + 4 H+ + phospho-heptosyl-heptosyl-kdo2-lipidA  (cytosol)

2. heptosyltransferase III (LPS core synthesis)
   ADP-L-glycero-D-manno-heptose + phospho-heptosyl-heptosyl-kdo2-lipidA => ADP + heptosyl-phospho-heptosyl-heptosyl-kdo2-lipidA  (cytosol)

3. LPS heptose kinase II (LPS core synthesis)
   ATP + heptosyl-phospho-heptosyl-heptosyl-kdo2-lipidA => ADP + H+ + phospho-heptosyl-phospho-heptosyl-heptosyl-kdo2-lipidA  (cytosol)

4. 3-deoxy-D-manno-octulosonic acid transferase III (LPS core biosynthesis)
   CMP-KDO + phospho-heptosyl-phospho-heptosyl-heptosyl-kdo2-lipidA => CMP + H+ + kdo-phospho-heptosyl-phospho-heptosyl-heptosyl-kdo2-lipidA  (cytosol)

5. rhamnosyltransferase I (LPS core biosynthesis)
   4 H+ + dTDP-rhamnose + kdo-phospho-heptosyl-phospho-heptosyl-heptosyl-kdo2-lipidA => dTDP + inner core oligosaccharide lipid A  (cytosol)

6. glucosyltransferase I (LPS core synthesis)
   UDP-glucose + inner core oligosaccharide lipid A => UDP + 4 H+ + glucosyl-inner core oligosaccharide lipid A  (cytosol)

7. galactosyltransferase I (LPS core synthesis)
   UDP-glucose + glucosyl-inner core oligosaccharide lipid A => UDP + galactosyl-glucosyl-inner core oligosaccharide lipid A  (cytosol)

8. glucosyltransferase II (LPS core synthesis)
   UDP-glucose + galactosyl-glucosyl-inner core oligosaccharide lipid A => UDP + glucosyl-galactosyl-glucosyl-inner core oligosaccharide lipid A  (cytosol)

9. glucosyltransferase III (LPS core synthesis)
   UDP-glucose + glucosyl-galactosyl-glucosyl-inner core oligosaccharide lipid A => UDP + glucosyl-glucosyl-galactosyl-glucosyl-inner core oligosaccharide lipid A  (cytosol)

10. heptosyltransferase IV (LPS core synthesis)
   ADP-L-glycero-D-manno-heptose + glucosyl-glucosyl-galactosyl-glucosyl-inner core oligosaccharide lipid A => ADP + core oligosaccharide lipid A  (cytosol)